Folate Metabolism in Butyricicoccus pullicaecorum 1 2
Subsystem of EMBL GEMs Butyricicoccus pullicaecorum 1 2, a genome-scale metabolic model of Butyricicoccus pullicaecorum 1 2. It holds 9 reactions and 6 genes.
The model file names no subsystems; reactions are grouped by the subsystem or pathway that their identifiers have in BiGG, VMH, KEGG or MetaCyc, so a group may be only a fragment of its pathway.

1. Dihydrofolate reductase (DHFOR2)
   7,8-Dihydrofolate + NADP+ <-> NADPH + Folate  (cytosol)

2. Formate-tetrahydrofolate ligase (FTHFLi), EC 6.3.4.3
   ATP + Formate + 5,6,7,8-Tetrahydrofolate -> 10-Formyltetrahydrofolate + ADP + Phosphate  (cytosol)
   Genes: WP_016149015.1

3. Methenyltetrahydrofolate cyclohydrolase (MTHFC), EC 3.5.4.9
   H2O + 5,10-Methenyltetrahydrofolate <-> 10-Formyltetrahydrofolate + H+  (cytosol)
   Genes: folD [WP_016146397_1] or WP_016149015.1

4. Glycolaldehyde dehydrogenase (GCALDD), EC 1.2.1.21
   Glycolaldehyde + H2O + NAD+ -> Glycolate + 2 H+ + NADH  (cytosol)

5. Methylenetetrahydrofolate dehydrogenase (NADP) (MTHFD), EC 1.5.1.5
   5,10-Methylenetetrahydrofolate + NADP+ <-> 5,10-Methenyltetrahydrofolate + NADPH  (cytosol)
   Genes: folD [WP_016146397_1]

6. Tetrahydrofolate aminomethyltransferase (THFAT), EC 2.1.2.10
   H2O + 5,10-Methenyltetrahydrofolate -> 5-Formyltetrahydrofolate + H+  (cytosol)
   Genes: WP_016148120.1

7. 5 formethyltetrahydrofolate cyclo ligase (FTHFCL), EC 6.3.3.2
   5-Formyltetrahydrofolate + ATP -> ADP + 5,10-Methenyltetrahydrofolate + Phosphate  (cytosol)
   Genes: WP_040332463.1

8. Methylenetetrahydrofolate dehydrogenase  NAD (MTHFD2i), EC 1.5.1.15
   5,10-Methylenetetrahydrofolate + NAD+ -> 5,10-Methenyltetrahydrofolate + NADH  (cytosol)
   Genes: WP_016146336.1

9. 5 10 methylenetetrahydrofolatereductase  NADPH (MTHFR3), EC 1.5.1.20
   2 H+ + 5,10-Methylenetetrahydrofolate + NADPH -> 5-Methyltetrahydrofolate + NADP+  (cytosol)
   Genes: WP_016147987.1

Genes: WP_040332463.1, WP_016149015.1, folD, WP_016146336.1, WP_016147987.1, WP_016148120.1